553207.3 (emmamglass/ProbioticsAndWomensHealth): Limonene and pinene degradation
Organism: Corynebacterium matruchotii ATCC 14266
8 reactions and 5 genes.
The model file names no subsystems; reactions are grouped by the subsystem or pathway that their identifiers have in BiGG, VMH, KEGG or MetaCyc, so a group may be only a fragment of its pathway.
Gene identifiers with a prefix, such as gta:BCM27_22070, appear to be sequence matches in KEGG and can belong to other species.

reaction | equation | compartment | EC | gene rule | PMID
rxn16230_c: limonene,NADPH:oxygen oxidoreductase | (+)-Limonene + NADPH + O2 + H+ -> Limonene oxide + H2O + NADP | cytosol | 1.14.13.107 | gta:BCM27_22070 | -
rxn16222_c: (S)-limonene,NADH:oxygen oxidoreductase | Limonene + NADH + O2 + H+ -> (4S)-Limonene-1,2-epoxide + H2O + NAD | cytosol | 1.14.13.107 | gta:BCM27_22070 | -
rxn04264_c: Limonene 1,2-Monooxygenase | NADH + O2 + H+ + (+)-Limonene -> H2O + NAD + Limonene oxide | cytosol | 1.14.13.107 | gta:BCM27_22070 | -
rxn16226_c: (S)-limonene,NADPH:oxygen oxidoreductase | NADPH + O2 + H+ + Limonene -> H2O + NADP + (4S)-Limonene-1,2-epoxide | cytosol | 1.14.13.107 | gta:BCM27_22070 | -
rxn04234_c: Aldehyde:NAD+ oxidoreductase | Perillaldehyde + H2O + NAD <-> Perillic acid + NADH + 2 H+ | cytosol | 1.2.1.3 | sld:T261_0279 | -
rxn14136_c: 4-isopropenyl-7-methyloxepan-2-one lactonohydrolase | (4S,7R)-4-Isopropenyl-7-methyl-2-oxo-oxepanone + H2O -> (3S)-6-Hydroxy-3-isopropenyl-heptanoate + H+ | cytosol | 3.1.1.83 | lmoi:VV02_16325 | -
rxn04274_c: cis-2-Methyl-5-isopropylhexa-2,5-dienoyl-CoA hydro-lyase | cis-2-Methyl-5-isopropylhexa-2,5-dienoyl-CoA + H2O <-> 3-Hydroxy-2,6-dimethyl-5-methylene-heptanoyl-CoA | cytosol | 4.2.1.17 | cmv:CMUST_04740 or cmv:CMUST_05195 | -
rxn04275_c: trans-2-Methyl-5-isopropylhexa-2,5-dienoyl-CoA hydro-lyase | trans-2-Methyl-5-isopropylhexa-2,5-dienoyl-CoA + H2O <-> 3-Hydroxy-2,6-dimethyl-5-methylene-heptanoyl-CoA | cytosol | 4.2.1.17 | cmv:CMUST_04740 or cmv:CMUST_05195 | -